alpha-tomatine degradation in an organism or community that the file does not name
Subsystem of GCA_900106755.1 (dienerlab/2026_strain_course), a genome-scale metabolic model of an organism or community that the file does not name. It holds 15 reactions and 13 genes.

1. cellobiose glucohydrolase, EC 3.2.1.21
   H2O + CELB -> 2 beta-D-Glucose  (cytosol)
   Genes: FNNN01000004_1_118 or FNNN01000004_1_122 or FNNN01000004_1_123 or FNNN01000006_1_163 or FNNN01000008_1_11 or FNNN01000008_1_68 or FNNN01000008_1_80 or FNNN01000009_1_123 or FNNN01000014_1_118 or FNNN01000017_1_55 or FNNN01000017_1_81 or FNNN01000036_1_16 or FNNN01000041_1_20

2. cellobiose glucohydrolase, EC 3.2.1.21
   H2O + CELB -> 2 D-Glucose  (cytosol)
   Genes: FNNN01000004_1_118 or FNNN01000004_1_122 or FNNN01000004_1_123 or FNNN01000006_1_163 or FNNN01000008_1_11 or FNNN01000008_1_68 or FNNN01000008_1_80 or FNNN01000009_1_123 or FNNN01000014_1_118 or FNNN01000017_1_55 or FNNN01000017_1_81 or FNNN01000036_1_16 or FNNN01000041_1_20

3. beta-glucosidase (methyl-alpha-D-glucoside), EC 3.2.1.21
   H2O + alpha-Methyl-D-glucoside <-> D-Glucose + Methanol  (cytosol)
   Genes: FNNN01000004_1_118 or FNNN01000004_1_122 or FNNN01000004_1_123 or FNNN01000006_1_163 or FNNN01000008_1_11 or FNNN01000008_1_68 or FNNN01000008_1_80 or FNNN01000009_1_123 or FNNN01000014_1_118 or FNNN01000017_1_55 or FNNN01000017_1_81 or FNNN01000036_1_16 or FNNN01000041_1_20

4. beta-glucosidase, EC 3.2.1.21
   H2O + beta-Methylglucoside <-> D-Glucose + Methanol  (cytosol)
   Genes: FNNN01000004_1_118 or FNNN01000004_1_122 or FNNN01000004_1_123 or FNNN01000006_1_163 or FNNN01000008_1_11 or FNNN01000008_1_68 or FNNN01000008_1_80 or FNNN01000009_1_123 or FNNN01000014_1_118 or FNNN01000017_1_55 or FNNN01000017_1_81 or FNNN01000036_1_16 or FNNN01000041_1_20

5. beta-D-Glucosyl-2-coumarinate glucohydrolase, EC 3.2.1.21
   H2O + beta-D-Glucosyl-2-coumarinate -> D-Glucose + 2-Coumarinate  (cytosol)
   Genes: FNNN01000004_1_118 or FNNN01000004_1_122 or FNNN01000004_1_123 or FNNN01000006_1_163 or FNNN01000008_1_11 or FNNN01000008_1_68 or FNNN01000008_1_80 or FNNN01000009_1_123 or FNNN01000014_1_118 or FNNN01000017_1_55 or FNNN01000017_1_81 or FNNN01000036_1_16 or FNNN01000041_1_20

6. D-Glucoside glucohydrolase, EC 3.2.1.21
   H2O + D-Glucoside -> D-Glucose + ROH  (cytosol)
   Genes: FNNN01000004_1_118 or FNNN01000004_1_122 or FNNN01000004_1_123 or FNNN01000006_1_163 or FNNN01000008_1_11 or FNNN01000008_1_68 or FNNN01000008_1_80 or FNNN01000009_1_123 or FNNN01000014_1_118 or FNNN01000017_1_55 or FNNN01000017_1_81 or FNNN01000036_1_16 or FNNN01000041_1_20

7. Cyanoglycoside glucohydrolase, EC 3.2.1.21
   H2O + Cyanoglycoside -> D-Glucose + Cyanohydrin  (cytosol)
   Genes: FNNN01000004_1_118 or FNNN01000004_1_122 or FNNN01000004_1_123 or FNNN01000006_1_163 or FNNN01000008_1_11 or FNNN01000008_1_68 or FNNN01000008_1_80 or FNNN01000009_1_123 or FNNN01000014_1_118 or FNNN01000017_1_55 or FNNN01000017_1_81 or FNNN01000036_1_16 or FNNN01000041_1_20

8. cellobiose glucohydrolase, EC 3.2.1.21
   H2O + beta-Cellobiose -> 2 beta-D-Glucose  (cytosol)
   Genes: FNNN01000004_1_118 or FNNN01000004_1_122 or FNNN01000004_1_123 or FNNN01000006_1_163 or FNNN01000008_1_11 or FNNN01000008_1_68 or FNNN01000008_1_80 or FNNN01000009_1_123 or FNNN01000014_1_118 or FNNN01000017_1_55 or FNNN01000017_1_81 or FNNN01000036_1_16 or FNNN01000041_1_20

9. cellobiose glucohydrolase, EC 3.2.1.21
   H2O + alpha-Cellobiose -> 2 ALPHA-D-GLUCOSE  (cytosol)
   Genes: FNNN01000004_1_118 or FNNN01000004_1_122 or FNNN01000004_1_123 or FNNN01000006_1_163 or FNNN01000008_1_11 or FNNN01000008_1_68 or FNNN01000008_1_80 or FNNN01000009_1_123 or FNNN01000014_1_118 or FNNN01000017_1_55 or FNNN01000017_1_81 or FNNN01000036_1_16 or FNNN01000041_1_20

10. Cyanoglycoside glucohydrolase, EC 3.2.1.21
   H2O + Cyanoglycoside -> beta-D-Glucose + Cyanohydrin  (cytosol)
   Genes: FNNN01000004_1_118 or FNNN01000004_1_122 or FNNN01000004_1_123 or FNNN01000006_1_163 or FNNN01000008_1_11 or FNNN01000008_1_68 or FNNN01000008_1_80 or FNNN01000009_1_123 or FNNN01000014_1_118 or FNNN01000017_1_55 or FNNN01000017_1_81 or FNNN01000036_1_16 or FNNN01000041_1_20

11. Cyanoglycoside glucohydrolase, EC 3.2.1.21
   H2O + Cyanoglycoside -> Cyanohydrin + ALPHA-D-GLUCOSE  (cytosol)
   Genes: FNNN01000004_1_118 or FNNN01000004_1_122 or FNNN01000004_1_123 or FNNN01000006_1_163 or FNNN01000008_1_11 or FNNN01000008_1_68 or FNNN01000008_1_80 or FNNN01000009_1_123 or FNNN01000014_1_118 or FNNN01000017_1_55 or FNNN01000017_1_81 or FNNN01000036_1_16 or FNNN01000041_1_20

12. beta-D-Glucosyl-2-coumarinate glucohydrolase, EC 3.2.1.21
   H2O + beta-D-Glucosyl-2-coumarinate -> beta-D-Glucose + 2-Coumarinate  (cytosol)
   Genes: FNNN01000004_1_118 or FNNN01000004_1_122 or FNNN01000004_1_123 or FNNN01000006_1_163 or FNNN01000008_1_11 or FNNN01000008_1_68 or FNNN01000008_1_80 or FNNN01000009_1_123 or FNNN01000014_1_118 or FNNN01000017_1_55 or FNNN01000017_1_81 or FNNN01000036_1_16 or FNNN01000041_1_20

13. beta-D-Glucosyl-2-coumarinate glucohydrolase, EC 3.2.1.21
   H2O + beta-D-Glucosyl-2-coumarinate -> 2-Coumarinate + ALPHA-D-GLUCOSE  (cytosol)
   Genes: FNNN01000004_1_118 or FNNN01000004_1_122 or FNNN01000004_1_123 or FNNN01000006_1_163 or FNNN01000008_1_11 or FNNN01000008_1_68 or FNNN01000008_1_80 or FNNN01000009_1_123 or FNNN01000014_1_118 or FNNN01000017_1_55 or FNNN01000017_1_81 or FNNN01000036_1_16 or FNNN01000041_1_20

14. 1,4-beta-D-Glucan glucohydrolase, EC 3.2.1.21
   H2O + Cellulose -> beta-D-Glucose  (cytosol)
   Genes: FNNN01000004_1_118 or FNNN01000004_1_122 or FNNN01000004_1_123 or FNNN01000006_1_163 or FNNN01000008_1_11 or FNNN01000008_1_68 or FNNN01000008_1_80 or FNNN01000009_1_123 or FNNN01000014_1_118 or FNNN01000017_1_55 or FNNN01000017_1_81 or FNNN01000036_1_16 or FNNN01000041_1_20

15. Extracellular cellulose degradation, EC 3.2.1.21
   499 H2O + Cellulose-e0 -> 500 D-Glucose  (extracellular space)
   Genes: FNNN01000004_1_118 or FNNN01000004_1_122 or FNNN01000004_1_123 or FNNN01000006_1_163 or FNNN01000008_1_11 or FNNN01000008_1_68 or FNNN01000008_1_80 or FNNN01000009_1_123 or FNNN01000014_1_118 or FNNN01000017_1_55 or FNNN01000017_1_81 or FNNN01000036_1_16 or FNNN01000041_1_20

Genes: FNNN01000004_1_118, FNNN01000004_1_122, FNNN01000004_1_123, FNNN01000006_1_163, FNNN01000008_1_11, FNNN01000008_1_68, FNNN01000008_1_80, FNNN01000009_1_123, FNNN01000014_1_118, FNNN01000017_1_55, FNNN01000017_1_81, FNNN01000036_1_16, FNNN01000041_1_20